Path2Models BMID000000142027: Porphyrin and chlorophyll metabolism
Organism: Marinitoga piezophila (strain DSM 14283 / JCM 11233 / KA3)
18 reactions and 14 genes.
The model assigns no subsystems; reactions are grouped by the KEGG pathway of their KEGG reaction, so a group may be only a fragment of its pathway. Arrows are two-way because the pipeline did not curate directions.

1. L-glutamate:tRNA(Glu) ligase (AMP-forming), EC 6.1.1.17, 6.1.1.24
   ATP + L-glutamate + tRNA(Glu) <=> diphosphate(3-) + AMP + L-glutamyl-tRNA(Glu)  (intracellular)
   Genes: Marpi_0254 or Marpi_1200 or MetaCyc_GI5V_254_MONOMER or MetaCyc_GI5V_1200_MONOMER

2. R05222, EC 2.7.7.62
   H(+) + GTP + adenosylcobinamide phosphate(1-) <=> diphosphate(3-) + adenosylcobinamide-GDP  (intracellular)
   Genes: Marpi_1645 or MetaCyc_GI5V_1644_MONOMER

3. R05223, EC 2.7.8.26
   H(+) + GMP(3-) + adenosylcobalamin <=> adenosylcobinamide-GDP + alpha-ribazole  (intracellular)
   Genes: Marpi_1646 or MetaCyc_GI5V_1645_MONOMER

4. R04594, EC 3.1.3.73
   alpha-ribazole + phosphate <=> alpha-ribazole 5'-phosphate(2-) + H2O  (intracellular)
   Genes: MetaCyc_GI5V_1646_MONOMER

5. Nicotinate-nucleotide:dimethylbenzimidazole phospho-D-ribosyltransferase, EC 2.4.2.21
   H(+) + alpha-ribazole 5'-phosphate(2-) + nicotinate <=> 5,6-dimethylbenzimidazole + nicotinate beta-D-ribonucleotide  (intracellular)

6. Uroporphyrinogen-III carboxy-lyase, EC 4.1.1.37
   4 H(+) + uroporphyrinogen III(8-) <=> 4 CO(2) + coproporphyrinogen III(4-)  (intracellular)

7. coproporphyrinogen-III:S-adenosyl-L-methionine oxidoreductase(decarboxylating), EC 1.3.99.22
   2 CO(2) + 2 5'-deoxyadenosine + protoporphyrinogen(2-) + 2 L-methionine zwitterion <=> 2 S-adenosyl-L-methionine + coproporphyrinogen III(4-)  (intracellular)
   Genes: Marpi_1579 or MetaCyc_GI5V_1579_MONOMER

8. Coproporphyrinogen:oxygen oxidoreductase(decarboxylating), EC 1.3.3.3
   2 H(+) + dioxygen + coproporphyrinogen III(4-) <=> 2 CO(2) + 2 H2O + protoporphyrinogen(2-)  (intracellular)
   Genes: Marpi_1579

9. protoporphyrinogen IX:menaquinone oxidoreductase, EC 1.3.5.3
   Protoporphyrin + 3 Menaquinol <=> protoporphyrinogen(2-) + 3 Menaquinone  (intracellular)
   Genes: Marpi_2080

10. protoporphyrinogen-IX:oxygen oxidoreductase, EC 1.3.3.4
   3 hydrogen peroxide + Protoporphyrin <=> protoporphyrinogen(2-) + 3 dioxygen  (intracellular)
   Genes: Marpi_2080

11. Fe(II):oxygen oxidoreductase, EC 1.16.3.1
   4 H(+) + 4 Fe(2+) + dioxygen <=> 4 Fe(3+) + 2 H2O  (intracellular)
   Genes: Marpi_1892

12. protoheme ferro-lyase (protoporphyrin-forming), EC 4.99.1.1
   2 H(+) + heme b <=> Fe(2+) + Protoporphyrin  (intracellular)

13. ATP:cob(I)alamin Co-beta-adenosyltransferase, EC 2.5.1.17
   H(+) + ATP + cob(I)alamin <=> triphosphate(4-) + adenosylcobalamin  (intracellular)
   Genes: MetaCyc_GI5V_497_MONOMER

14. ATP:cobinamide Cobeta-adenosyltransferase, EC 2.5.1.17
   H(+) + cob(I)inamide + ATP <=> triphosphate(4-) + adenosylcobinamide  (intracellular)
   Genes: MetaCyc_GI5V_497_MONOMER

15. R05221, EC 2.7.1.156
   H(+) + ADP + adenosylcobinamide phosphate(1-) <=> ATP + adenosylcobinamide  (intracellular)
   Genes: Marpi_1645 or MetaCyc_GI5V_1644_MONOMER

16. R06558, EC 2.7.1.156
   H(+) + GTP + adenosylcobinamide <=> H(+) + GDP(2-) + adenosylcobinamide phosphate(1-)  (intracellular)
   Genes: Marpi_1645

17. adenosylcobyric acid:(R)-1-aminopropan-2-yl phosphate ligase, EC 6.3.1.10
   H(+) + ADP + adenosylcobinamide phosphate(1-) + phosphate <=> (R)-1-ammoniopropan-2-yl phosphate(1-) + ATP + adenosylcobyrate  (intracellular)

18. R05225, EC 6.3.5.10
   4 H(+) + 4 ADP + adenosylcobyrate + 4 L-glutamate + 4 phosphate <=> adenosylcob(III)yrinate a,c-diamide + 4 H2O + 4 ATP + 4 L-glutamine zwitterion  (intracellular)

Genes: Marpi_1579, MetaCyc_GI5V_1579_MONOMER, Marpi_1892, Marpi_0254, Marpi_1200, MetaCyc_GI5V_254_MONOMER, MetaCyc_GI5V_1200_MONOMER, Marpi_1645, MetaCyc_GI5V_1644_MONOMER, Marpi_1646, MetaCyc_GI5V_1645_MONOMER, Marpi_2080, MetaCyc_GI5V_497_MONOMER, MetaCyc_GI5V_1646_MONOMER